Sulfur metabolism in Campylobacter jejuni subsp. jejuni NCTC 11168 = ATCC 700819
Subsystem of 192222.6 (emmamglass/ProbioticsAndWomensHealth), a genome-scale metabolic model of Campylobacter jejuni subsp. jejuni NCTC 11168 = ATCC 700819. It holds 7 reactions and 8 genes.
The model file names no subsystems; reactions are grouped by the subsystem or pathway that their identifiers have in BiGG, VMH, KEGG or MetaCyc, so a group may be only a fragment of its pathway.
The model names genes by KEGG entries, such as bcp:BLBCPU_438. These are probably homologs, not this organism's own genes.

1. 3'-Phospho-5'-Adenylyl Sulfate 3'-Phosphohydrolase (rxn33222_c), EC 3.1.3.7
   3-phosphoadenylylsulfate + H2O → Phosphate + APS  (cytosol)
   Genes: bcp:BLBCPU_438 or cje:Cj1681c

2. Amp,Sulfite:Acceptor Oxidoreductase (Adenosine-5'-Phosphosulfate-Forming) (rxn11934_c), EC 1.8.99.2
   APS + FADH2 → FAD + AMP + H+ + Sulfite  (cytosol)
   Genes: amt:Amet_3494

3. Sulfite oxidase (rxn32966_c), EC 1.8.3.1
   H2O + O2 + Sulfite → H2O2 + Sulfate + H+  (cytosol)
   Genes: het:BBW65_02360 or pter:C2L65_44215

4. Sulfite Reductase (Ferredoxin) (rxn32796_c), EC 1.8.7.1
   6 H+ + Sulfite + 6 Reducedferredoxin ⇌ 3 H2O + H2S + 6 Oxidizedferredoxin  (cytosol)
   Genes: ppn:Palpr_1617

5. alkanesulfonate, reduced-FMN:oxygen oxidoreductase (rxn07204_c), EC 1.14.14.5
   Alkanesulfonate + O2 + FMNH2 ⇌ H2O + FMN + Sulfite + RCHO  (cytosol)
   Genes: arh:AHiyo8_35660

6. dimethyl sulfide:menaquinone oxidoreductase (rxn16343_c), EC 1.8.5.3
   Methyl sulfide + H2O + mql7 ⇌ DMSO + Menaquinol  (cytosol)
   Genes: loki:Lokiarch_16140

7. L-Homocysteine Hydrogen-Sulfide-Lyase (Deaminating; 2-Oxobutanoate-Forming) (rxn00949_c), EC 4.4.1.2
   H2O + Homocysteine → NH3 + H+ + 2-Oxobutyrate + H2S  (cytosol)